Nitrogen metabolism - Lacticaseibacillus paracasei W56
KEGG pathway lcw00910
Organism: Lacticaseibacillus paracasei W56 (Prokaryotes > Bacteria > Bacilli > Lacticaseibacillus)
Genes are placed on KEGG's reference pathway by orthology. The organism may not use every step.
Class: Metabolism > Energy metabolism

[Reactions]
Ammonia => L-Glutamine. ATP + L-Glutamate + Ammonia <=> ADP + Orthophosphate + L-Glutamine (R00253, EC 6.3.1.2). Catalysed by glutamine synthetase: glnA (BN194_05120), glnA_2 (BN194_18340).
L-Glutamate <=> Ammonia. L-Glutamate + NADP+ + H2O <=> 2-Oxoglutarate + Ammonia + NADPH + H+ (R00248, EC 1.4.1.13, 1.4.1.4). Catalysed by glutamate dehydrogenase (NADP+): gdh (BN194_06980); glutamate synthase (NADPH) large chain: gltA (BN194_26640); glutamate synthase (NADPH) small chain: gltB (BN194_26630).
L-Glutamine => L-Glutamate. 2 L-Glutamate + NADP+ <=> L-Glutamine + 2-Oxoglutarate + NADPH + H+ (R00114, EC 1.4.1.13). Catalysed by glutamate synthase (NADPH) large chain: gltA; glutamate synthase (NADPH) small chain: gltB.
CO2 => HCO3-. HCO3- + H+ <=> CO2 + H2O (R10092, EC 4.2.1.1). Catalysed by carbonic anhydrase: cah (BN194_07130).
